Pathway: Tryptophan metabolism - Bacillus sp. DU-106
KEGG pathway bacd00380
Organism: Bacillus sp. DU-106 (Prokaryotes > Bacteria > Bacilli > Bacillus)
Projected from a reference pathway through KEGG orthologs, so not all of it need apply to this organism.
Only part of this genome's gene assignments is listed here.
Class: Metabolism > Amino acid metabolism

[Reactions]
  2-Oxoadipate => Glutaryl-CoA. 2-Oxoadipate + CoA + NAD+ <=> Glutaryl-CoA + CO2 + NADH + H+ (R01933, EC 1.2.1.-). Catalysed by dihydrolipoyl dehydrogenase: lpdA (C3Y97_13805), lpdA (C3Y97_20580), lpdA (C3Y97_21595).
